AGORA2 Enterococcus faecalis B1696: Exchange/demand reaction
Organism: Enterococcus faecalis B1696
180 reactions and 127 genes.

1. Demand for ATP, Cytosolic (DM_atp_c_)
   ATP + H2O -> ADP + H+ + phosphate  (cytosol)

2. DNA replication (dreplication)
   -> DNA replication  (cytosol)
   Genes: S9G_RS18670 and unknown gene and S9G_RS04285 and S9G_RS09160 and S9G_RS11555 and S9G_RS12000 and S9G_RS18805 and S9G_RS04305 and S9G_RS11640 and unknown gene and S9G_RS16800 and S9G_RS07630 and S9G_RS04300 and S9G_RS16710 and S9G_RS15405 and S9G_RS11635 and S9G_RS11695 and (S9G_RS19930 or S9G_RS06540 or S9G_RS20350 or S9G_RS19860 or S9G_RS21220 or S9G_RS04315 or S9G_RS19755 or S9G_RS20270) and (S9G_RS10375 or S9G_RS08370 or S9G_RS20715) and S9G_RS04280 and S9G_RS12160 and S9G_RS07635 and S9G_RS12005

3. Protein biosynthesis (pbiosynthesis)
   -> Protein biosynthesis  (cytosol)
   Genes: unknown gene and S9G_RS08000 and S9G_RS15390 and S9G_RS05080 and S9G_RS08785 and S9G_RS13670 and S9G_RS05015 and S9G_RS15185 and S9G_RS05045 and S9G_RS15220 and S9G_RS04330 and S9G_RS05040 and S9G_RS17550 and S9G_RS15215 and S9G_RS05110 and S9G_RS05020 and S9G_RS08955 and S9G_RS16505 and S9G_RS15260 and S9G_RS12380 and S9G_RS18520 and S9G_RS05105 and S9G_RS04990 and S9G_RS05060 and S9G_RS05155 and S9G_RS18760 and S9G_RS04275 and S9G_RS05035 and S9G_RS04475 and (S9G_RS07195 or S9G_RS12590) and S9G_RS05025 and S9G_RS08530 and S9G_RS05145 and S9G_RS19270 and S9G_RS16510 and S9G_RS05115 and S9G_RS05135 and S9G_RS13330 and S9G_RS05030 and (S9G_RS04060 or S9G_RS04725) and (S9G_RS05085 or S9G_RS06965 or S9G_RS19145) and S9G_RS05095 and S9G_RS13665 and S9G_RS05065 and S9G_RS08795 and (S9G_RS16335 or S9G_RS14620) and S9G_RS15525 and (S9G_RS09180 or S9G_RS06750 or S9G_RS06970) and S9G_RS05050 and S9G_RS09860 and S9G_RS05315 and S9G_RS07655 and S9G_RS04485 and S9G_RS10875 and S9G_RS08525 and S9G_RS18545 and S9G_RS17175 and (S9G_RS06980 or S9G_RS19150 or S9G_RS17165 or S9G_RS16570) and S9G_RS05070 and S9G_RS07650 and S9G_RS05055 and S9G_RS04320 and S9G_RS18795 and S9G_RS05100 and S9G_RS19275 and S9G_RS09585 and S9G_RS05140 and S9G_RS04310 and S9G_RS05090 and S9G_RS04985 and S9G_RS05290 and S9G_RS09590 and S9G_RS15060 and S9G_RS08600 and S9G_RS07645 and S9G_RS16500 and S9G_RS05075

4. RNA transcription (rtranscription)
   -> RNA transcription  (cytosol)
   Genes: S9G_RS10325 and unknown genes and S9G_RS09970 and S9G_RS13335 and S9G_RS04270 and S9G_RS19300 and S9G_RS05150 and S9G_RS11730 and S9G_RS11560 and S9G_RS19305 and S9G_RS09965 and S9G_RS18675

Boundary reactions, cytosol, leaves the system: 2-(Hydroxymethyl)phenol; 4-Hydroxy-benzyl alcohol; 5-deoxyribose; 5-Methylthio-D-ribose; glycolaldehyde; Hydroquinone; Sodium; teichuronic acid (GlcA + GalNac, 45 repeating unit).

Boundary reactions, cytosol, both ways: 4,5-dihydroxy-2,3-pentanedione; Produced biomass; Peptidoglycan polymer (n-1 subunits).

Boundary reactions, extracellular space, both ways: 1,5-Diaminopentane; 2-Oxobutanoate; L-dopa; 4-Aminobenzoate; 4-Amino-5-hydroxymethyl-2-methylpyrimidine; 5-Fluorouracil; 5-Methyltetrahydrofolate; 7-Aminoclonazepam; Acetate; Acetaldehyde; N-acetyl-D-glucosamine; (R)-Acetoin; Adenine; Adenosine; Adenosylcobalamin; L-alanine; L-alanyl-L-aspartate; L-alanyl-L-glutamine; L-alanyl-L-glutamate; L-alanylglycine; L-alanyl-L-histidine; L-alanyl-L-leucine; L-alanyl-L-threonine; Allantoin; 7-Amino Nitrozepam; L-arabinose; Arbutin; L-arginine; Arsenobetaine; L-asparagine; L-aspartate; Biotin; calcium(2+); Cob(I)alamin; Cob(II)alamin; Cadmium; cellobiose; L-cysteinylglycine; Chloramphenicol; Choline; Choline sulfate; Citrate; Chloride; Carbon dioxide; Co2+; L-Carnitine; cytosine; crotonobetaine; Cu2+; L-cysteine; Clonazepam; Gemcitabine; 2,2-Difluorodeoxyuridine; Dopamine; 2-deoxy-D-ribose; Ethanolamine; Ethanol; 5-Fluorocytosine; Fe2+; Fe3+; Ferrichrome; Folate; Formate; D-Fructose; D-Galactose; galactitol; D-Glucosamine; gamma-butyrobetaine; D-glucose; D-gluconate; L-glutamine; L-glutamate; Glycine; Glycyl-L-asparagine; Glycyl-L-aspartate; glycine betaine; Glycerol; Gly-Cys; Glycyl-L-glutamine; Glycyl-L-glutamate; Glycylleucine; Glycyl-L-methionine; Glycylphenylalanine; Glycylproline; Glycyl-L-tyrosine; Guanine; proton; Water; Hydrogen sulfide; Hg2+; L-histidine; Hypoxanthine; L-isoleucine; potassium; Kestose (2 fru, 1 glc inulin-type fructo-oligosaccharide); Kestopentaose (4 fru, 1 glc inulin-type fructo-oligosaccharide); Kestotetraose (3 fru, 1 glc inulin-type fructo-oligosaccharide); L-lactate; Lactulose; Lactose; L-leucine; L-lysine; L-malate; Maltose; Maltohexaose; maltotriose; D-Mannose; D-Methionine; L-methionine; L-methionyl-L-alanine; L-methionine-R-sulfoxide; L-Methionine Sulfoxide; magnesium; Mn2+; D-Mannitol; Menaquinone 7; Menaquinone 8; Sodium; Nicotinate; Nitrosochloramphenicol; Ammonium; NMN; Nitrite; Nitrate; Nitrazepam, Benzalin, Neozepam; O2; Ornithine; Lead; L-phenylalanine; Protoheme; hydrogenphosphate; (R)-Pantothenate; Diphosphate; L-proline; Putrescine; Pyridoxamine; Pyridoxal; Pyridoxine; Pyruvate; Ubiquinone-8; R406; R788 (Fostamatinib); D-ribose; Riboflavin; Salicin; D-glucitol; L-serine; sulfate; Spermidine; Succinate.

Boundary reactions, extracellular space, both ways: Sucrose; 5,6,7,8-Tetrahydrofolate; Thiamin; L-threonine; trimethylamine; Trimethylamine N-oxide; Trehalose; L-tryptophan; Tyramine; L-tyrosine; uracil; Urea; L-valine; Xanthine; Zinc.

Genes: S9G_RS18670, S9G_RS04285, S9G_RS09160, S9G_RS11555, S9G_RS12000, S9G_RS18805, S9G_RS04305, S9G_RS11640, S9G_RS16800, S9G_RS07630, S9G_RS04300, S9G_RS16710, S9G_RS15405, S9G_RS11635, S9G_RS11695, S9G_RS19930, S9G_RS06540, S9G_RS20350, S9G_RS19860, S9G_RS21220, S9G_RS04315, S9G_RS19755, S9G_RS20270, S9G_RS10375, S9G_RS08370, S9G_RS20715, S9G_RS04280, S9G_RS12160, S9G_RS07635, S9G_RS12005, S9G_RS08000, S9G_RS15390, S9G_RS05080, S9G_RS08785, S9G_RS13670, S9G_RS05015, S9G_RS15185, S9G_RS05045, S9G_RS15220, S9G_RS04330, S9G_RS05040, S9G_RS17550, S9G_RS15215, S9G_RS05110, S9G_RS05020, S9G_RS08955, S9G_RS16505, S9G_RS15260, S9G_RS12380, S9G_RS18520, S9G_RS05105, S9G_RS04990, S9G_RS05060, S9G_RS05155, S9G_RS18760, S9G_RS04275, S9G_RS05035, S9G_RS04475, S9G_RS07195, S9G_RS12590, S9G_RS05025, S9G_RS08530, S9G_RS05145, S9G_RS19270, S9G_RS16510, S9G_RS05115, S9G_RS05135, S9G_RS13330, S9G_RS05030, S9G_RS04060, S9G_RS04725, S9G_RS05085, S9G_RS06965, S9G_RS19145, S9G_RS05095, S9G_RS13665, S9G_RS05065, S9G_RS08795, S9G_RS16335, S9G_RS14620, S9G_RS15525, S9G_RS09180, S9G_RS06750, S9G_RS06970, S9G_RS05050, S9G_RS09860, S9G_RS05315, S9G_RS07655, S9G_RS04485, S9G_RS10875, S9G_RS08525, S9G_RS18545, S9G_RS17175, S9G_RS06980, S9G_RS19150, S9G_RS17165, S9G_RS16570, S9G_RS05070, S9G_RS07650, S9G_RS05055, S9G_RS04320, S9G_RS18795, S9G_RS05100, S9G_RS19275, S9G_RS09585, S9G_RS05140, S9G_RS04310, S9G_RS05090, S9G_RS04985, S9G_RS05290, S9G_RS09590, S9G_RS15060, S9G_RS08600, S9G_RS07645, S9G_RS16500, S9G_RS05075, S9G_RS10325, S9G_RS09970, S9G_RS13335, S9G_RS04270, S9G_RS19300, S9G_RS05150, S9G_RS11730, S9G_RS11560, S9G_RS19305, S9G_RS09965, S9G_RS18675